# Terpenoid backbone biosynthesis - Pseudomonas aeruginosa B18
KEGG pathway sech00900
Organism: Pseudomonas aeruginosa B18 (Prokaryotes > Bacteria > other Gammaproteobacteria > Pseudomonas)
Genes are placed on KEGG's reference pathway by orthology. The organism may not use every step.
Class: Metabolism > Metabolism of terpenoids and polyketides

[C5 isoprenoid biosynthesis, non-mevalonate pathway (module M00096, partly present)]
Step 1: D-Glyceraldehyde 3-phosphate + Pyruvate <=> 1-Deoxy-D-xylulose 5-phosphate. Pyruvate + D-Glyceraldehyde 3-phosphate <=> 1-Deoxy-D-xylulose 5-phosphate + CO2 (R05636, EC 2.2.1.7). Catalysed by 1-deoxy-D-xylulose-5-phosphate synthase: B18_03325.
Step 2: 1-Deoxy-D-xylulose 5-phosphate => 2-C-Methyl-D-erythritol 4-phosphate. 2-C-Methyl-D-erythritol 4-phosphate + NADP+ <=> 1-Deoxy-D-xylulose 5-phosphate + NADPH + H+ (R05688, EC 1.1.1.267). Catalysed by 1-deoxy-D-xylulose-5-phosphate reductoisomerase: B18_01235.
Step 3: 2-C-Methyl-D-erythritol 4-phosphate => 4-(Cytidine 5'-diphospho)-2-C-methyl-D-erythritol. 2-C-Methyl-D-erythritol 4-phosphate + CTP <=> 4-(Cytidine 5'-diphospho)-2-C-methyl-D-erythritol + Diphosphate (R05633, EC 2.7.7.60). Catalysed by 2-C-methyl-D-erythritol 4-phosphate cytidylyltransferase: B18_01150.
Step 4: 4-(Cytidine 5'-diphospho)-2-C-methyl-D-erythritol => 2-Phospho-4-(cytidine 5'-diphospho)-2-C-methyl-D-erythritol. 4-(Cytidine 5'-diphospho)-2-C-methyl-D-erythritol + ATP <=> 2-Phospho-4-(cytidine 5'-diphospho)-2-C-methyl-D-erythritol + ADP (R05634, EC 2.7.1.148). Catalysed by 4-diphosphocytidyl-2-C-methyl-D-erythritol kinase: B18_12655.
Step 5: 2-Phospho-4-(cytidine 5'-diphospho)-2-C-methyl-D-erythritol => 2-C-Methyl-D-erythritol 2,4-cyclodiphosphate. 2-Phospho-4-(cytidine 5'-diphospho)-2-C-methyl-D-erythritol <=> 2-C-Methyl-D-erythritol 2,4-cyclodiphosphate + CMP (R05637, EC 4.6.1.12). Catalysed by 2-C-methyl-D-erythritol 2,4-cyclodiphosphate synthase: B18_01120.
Step 6: 2-C-Methyl-D-erythritol 2,4-cyclodiphosphate => 1-Hydroxy-2-methyl-2-butenyl 4-diphosphate. 2-C-Methyl-D-erythritol 2,4-cyclodiphosphate + 2 Reduced ferredoxin <=> 1-Hydroxy-2-methyl-2-butenyl 4-diphosphate + H2O + 2 Oxidized ferredoxin (R08689, EC 1.17.7.1). Catalysed by (E)-4-hydroxy-3-methylbut-2-enyl-diphosphate synthase: B18_02030. Alternatively: 1-Hydroxy-2-methyl-2-butenyl 4-diphosphate + H2O + Oxidized flavodoxin <=> 2-C-Methyl-D-erythritol 2,4-cyclodiphosphate + Reduced flavodoxin (R10859, EC 1.17.7.3). Catalysed by (E)-4-hydroxy-3-methylbut-2-enyl-diphosphate synthase: B18_02030.
Step 7: 1-Hydroxy-2-methyl-2-butenyl 4-diphosphate => Isopentenyl diphosphate. 1-Hydroxy-2-methyl-2-butenyl 4-diphosphate + 2 Reduced ferredoxin + 2 H+ <=> Isopentenyl diphosphate + 2 Oxidized ferredoxin + H2O (R05884, EC 1.17.7.4). Catalysed by 4-hydroxy-3-methylbut-2-en-1-yl diphosphate reductase: B18_13240.
Step 8: Isopentenyl diphosphate <=> Dimethylallyl diphosphate. Reaction R01123. No gene is listed for this step.

[C10-C20 isoprenoid biosynthesis, bacteria (module M00364, partly present)]
Step 1: Dimethylallyl diphosphate + Isopentenyl diphosphate => Geranyl diphosphate. Dimethylallyl diphosphate + Isopentenyl diphosphate <=> Diphosphate + Geranyl diphosphate (R01658, EC 2.5.1.1). Catalysed by geranylgeranyl diphosphate synthase, type II: B18_03320.
Step 2: Geranyl diphosphate + Isopentenyl diphosphate => trans,trans-Farnesyl diphosphate. Geranyl diphosphate + Isopentenyl diphosphate <=> Diphosphate + trans,trans-Farnesyl diphosphate (R02003, EC 2.5.1.10). Catalysed by geranylgeranyl diphosphate synthase, type II: B18_03320.
Step 3: trans,trans-Farnesyl diphosphate + Isopentenyl diphosphate => Geranylgeranyl diphosphate. trans,trans-Farnesyl diphosphate + Isopentenyl diphosphate <=> Diphosphate + Geranylgeranyl diphosphate (R02061, EC 2.5.1.29). Catalysed by geranylgeranyl diphosphate synthase, type II: B18_03320.

[Further reactions]
  Acetyl-CoA <=> Acetoacetyl-CoA. 2 Acetyl-CoA <=> CoA + Acetoacetyl-CoA (R00238, EC 2.3.1.9). Catalysed by acetyl-CoA C-acetyltransferase: B18_02665, B18_12020, B18_20505, B18_21905, B18_24850.
  trans-Anhydromevalonate 5-phosphate => Isopentenyl phosphate. trans-Anhydromevalonate 5-phosphate <=> Isopentenyl phosphate + CO2 (R12895, EC 4.1.1.126). Catalysed by flavin prenyltransferase: B18_03130.
  1-Hydroxy-2-methyl-2-butenyl 4-diphosphate => Dimethylallyl diphosphate. Dimethylallyl diphosphate + 2 Oxidized ferredoxin + H2O <=> 1-Hydroxy-2-methyl-2-butenyl 4-diphosphate + 2 Reduced ferredoxin + 2 H+ (R08210, EC 1.17.7.4). Catalysed by 4-hydroxy-3-methylbut-2-en-1-yl diphosphate reductase: B18_13240.
  trans,trans-Farnesyl diphosphate => di-trans,poly-cis-Undecaprenyl diphosphate. trans,trans-Farnesyl diphosphate + 8 Isopentenyl diphosphate <=> di-trans,poly-cis-Undecaprenyl diphosphate + 8 Diphosphate (R06447, EC 2.5.1.31). Catalysed by undecaprenyl diphosphate synthase: B18_01245.
  trans,trans-Farnesyl diphosphate => all-trans-Octaprenyl diphosphate. trans,trans-Farnesyl diphosphate + 5 Isopentenyl diphosphate <=> all-trans-Octaprenyl diphosphate + 5 Diphosphate (R09248, EC 2.5.1.90). Catalysed by octaprenyl-diphosphate synthase: B18_13180.
